Glycerophospholipid Metabolism in an organism or community that the file does not name (part 1 of 2)
Subsystem of target_model_temp_malcoa (kaist-sbml/gem), a genome-scale metabolic model of an organism or community that the file does not name. It holds 188 reactions and 19 genes.

reaction | equation | compartment | EC | gene rule | PMID
ACPPAT140: acyl-(acyl carrier protein):phosphate acyltransferase (C14:0) | Phosphate + Myristoyl-ACP (n-C14:0ACP) + H+ → acyl carrier protein + Tetradecanoyl-phosphate (n-C14:0) | cytoplasm | - | - | -
APG3PAT140: acyl-phosphate:glycerol-3-phosphate acyltransferase (C14:0) | Glycerol 3-phosphate + Tetradecanoyl-phosphate (n-C14:0) → H+ + Phosphate + 1-tetradecanoyl-sn-glycerol 3-phosphate | cytoplasm | - | - | -
AGPAT140: 1-tetradecanoyl-sn-glycerol 3-phosphate O-acyltransferase (n-C14:0) | Myristoyl-ACP (n-C14:0ACP) + 1-tetradecanoyl-sn-glycerol 3-phosphate → acyl carrier protein + 1,2-ditetradecanoyl-sn-glycerol 3-phosphate | cytoplasm | 2.3.1.51 | SVEN_RS34005 or SVEN_RS05690 or SVEN_RS04000 or SVEN_RS08760 or SVEN_RS17060 or SVEN_RS06800 | -
DASYN140: CDP-diacylglycerol synthetase (n-C14:0) | CTP + H+ + 1,2-ditetradecanoyl-sn-glycerol 3-phosphate → Diphosphate + CDP-1,2-ditetradecanoylglycerol | cytoplasm | 2.7.7.41 | SVEN_RS26340 | -
CLPNSII140: cardiolipin synthase II (n-C14:0) | Phosphatidylglycerol (ditetradecanoyl, n-C14:0) + CDP-1,2-ditetradecanoylglycerol → CMP + cardiolipin (tetratetradecanoyl, n-C14:0) + H+ | cytoplasm | - | SVEN_RS04720 | -
CLPNS140: cardiolipin synthase (n-C14:0) | 2 Phosphatidylglycerol (ditetradecanoyl, n-C14:0) ⇌ cardiolipin (tetratetradecanoyl, n-C14:0) + Glycerol | cytoplasm | - | SCO7081 | -
CLPNS150: cardiolipin synthase (n-C15:0) | 2 Phosphatidylglycerol (dipentadecanoyl, n-C15:0) ⇌ cardiolipin (tetrapentadecanoyl, n-C15:0) + Glycerol | cytoplasm | - | SCO7081 | -
CLPNS160: cardiolipin synthase (n-C16:0) | 2 Phosphatidylglycerol (dihexadecanoyl, n-C16:0) ⇌ cardiolipin (tetrahexadecanoyl, n-C16:0) + Glycerol | cytoplasm | - | SCO7081 | -
CLPNS161: cardiolipin synthase (n-C16:1) | 2 Phosphatidylglycerol (dihexadec-9-enoyl, n-C16:1) ⇌ Glycerol + cardiolipin (tetrahexadec-9-enoyl, n-C16:1) | cytoplasm | - | SCO7081 | -
CLPNSai150: cardiolipin synthase (ante-iso-C15:0) | 2 Phosphatidylglycerol (diante-isopentadecanoyl, ante-iso-C15:0) ⇌ Glycerol + cardiolipin (ante-isotetrapentadecanoyl, ante-iso-C15:0) | cytoplasm | - | SCO7081 | -
CLPNSai170: cardiolipin synthase (ante-iso-C17:0) | 2 Phosphatidylglycerol (diante-isoheptadecanoyl, ante-iso-C17:0) ⇌ cardiolipin (ante-isotetraheptadecanoyl, ante-iso-C17:0) + Glycerol | cytoplasm | - | SCO7081 | -
CLPNSi140: cardiolipin synthase (iso-C14:0) | 2 Phosphatidylglycerol (diisotetradecanoyl, iso-C14:0) ⇌ cardiolipin (isotetratetradecanoyl, iso-C14:0) + Glycerol | cytoplasm | - | SCO7081 | -
CLPNSi150: cardiolipin synthase (iso-C15:0) | 2 Phosphatidylglycerol (diisopentadecanoyl, iso-C15:0) ⇌ cardiolipin (isotetrapentadecanoyl, iso-C15:0) + Glycerol | cytoplasm | - | SCO7081 | -
CLPNSi160: cardiolipin synthase (iso-C16:0) | 2 Phosphatidylglycerol (diisohexadecanoyl, iso-C16:0) ⇌ cardiolipin (isotetrahexadecanoyl, iso-C16:0) + Glycerol | cytoplasm | - | SCO7081 | -
CLPNSi170: cardiolipin synthase (iso-C17:0) | 2 Phosphatidylglycerol (diisoheptadecanoyl, iso-C17:0) ⇌ Glycerol + cardiolipin (isotetraheptadecanoyl, iso-C17:0) | cytoplasm | - | SCO7081 | -
PGSA140: Phosphatidylglycerol synthase (n-C14:0) | Glycerol 3-phosphate + CDP-1,2-ditetradecanoylglycerol → Phosphatidylglycerophosphate (ditetradecanoyl, n-C14:0) + CMP + H+ | cytoplasm | - | SVEN_RS26815 | -
PINOS140: Phosphatidylinositol synthase (n-C14:0) | CDP-1,2-ditetradecanoylglycerol + myo-Inositol → CMP + phosphatidylinositol (ditetradecanoyl, n-C14:0) + H+ | cytoplasm | - | SVEN_RS05485 | -
PSSA140: Phosphatidylserine syntase (n-C14:0) | L-Serine + CDP-1,2-ditetradecanoylglycerol → H+ + phosphatidylserine (ditetradecanoyl, n-C14:0) + CMP | cytoplasm | - | SVEN_RS31230 | -
PSD140: Phosphatidylserine decarboxylase (n-C14:0) | phosphatidylserine (ditetradecanoyl, n-C14:0) + H+ → CO2 + phosphatidylethanolamine (ditetradecanoyl, n-C14:0) | cytoplasm | - | SVEN_RS31235 | -
PAPA140: Phosphatidate phosphatase (n-C14:0) | H2O + 1,2-ditetradecanoyl-sn-glycerol 3-phosphate → 1,2-Diacyl-sn-glycerol (ditetradecanoyl, n-C14:0) + Phosphate | cytoplasm | - | - | -
TAGS140: Triacylglycerol synthase (n-C14:0) | Myristoyl-ACP (n-C14:0ACP) + 1,2-Diacyl-sn-glycerol (ditetradecanoyl, n-C14:0) → Triacylglycerol (tritetradecanoyl, n-C14:0) + acyl carrier protein | cytoplasm | - | - | -
APH140: acylphosphatase (C14:0) | H2O + Tetradecanoyl-phosphate (n-C14:0) → 2 H+ + Phosphate + tetradecanoate (n-C14:0) | cytoplasm | - | SVEN_RS26160 | -
ACPPAT150: acyl-(acyl carrier protein):phosphate acyltransferase (C15:0) | Pentadecanoyl-ACP (n-C15:0ACP) + Phosphate + H+ → Pentadecanoyl-phosphate (n-C15:0) + acyl carrier protein | cytoplasm | - | - | -
APG3PAT150: acyl-phosphate:glycerol-3-phosphate acyltransferase (C15:0) | Pentadecanoyl-phosphate (n-C15:0) + Glycerol 3-phosphate → H+ + 1-pentadecanoyl-sn-glycerol 3-phosphate + Phosphate | cytoplasm | - | - | -
AGPAT150: 1-pentadecanoyl-sn-glycerol 3-phosphate O-acyltransferase (n-C15:0) | 1-pentadecanoyl-sn-glycerol 3-phosphate + Pentadecanoyl-ACP (n-C15:0ACP) → acyl carrier protein + 1,2-dipentadecanoyl-sn-glycerol 3-phosphate | cytoplasm | - | SVEN_RS34005 or SVEN_RS05690 or SVEN_RS04000 or SVEN_RS08760 or SVEN_RS17060 or SVEN_RS06800 | -
DASYN150: CDP-diacylglycerol synthetase (n-C15:0) | CTP + H+ + 1,2-dipentadecanoyl-sn-glycerol 3-phosphate → Diphosphate + CDP-1,2-dipentadecanoylglycerol | cytoplasm | - | SVEN_RS26340 | -
CLPNSII150: cardiolipin synthase II (n-C15:0) | Phosphatidylglycerol (dipentadecanoyl, n-C15:0) + CDP-1,2-dipentadecanoylglycerol → CMP + cardiolipin (tetrapentadecanoyl, n-C15:0) + H+ | cytoplasm | - | SVEN_RS04720 | -
PGSA150: Phosphatidylglycerol synthase (n-C15:0) | Glycerol 3-phosphate + CDP-1,2-dipentadecanoylglycerol → CMP + H+ + Phosphatidylglycerophosphate (dipentadecanoyl, n-C15:0) | cytoplasm | - | SVEN_RS26815 | -
PINOS150: Phosphatidylinositol synthase (n-C15:0) | CDP-1,2-dipentadecanoylglycerol + myo-Inositol → CMP + H+ + phosphatidylinositol (dipentadecanoyl, n-C15:0) | cytoplasm | - | SVEN_RS05485 | -
PSSA150: Phosphatidylserine syntase (n-C15:0) | L-Serine + CDP-1,2-dipentadecanoylglycerol → CMP + phosphatidylserine (dipentadecanoyl, n-C15:0) + H+ | cytoplasm | - | SVEN_RS31230 | -
PSD150: Phosphatidylserine decarboxylase (n-C15:0) | H+ + phosphatidylserine (dipentadecanoyl, n-C15:0) → CO2 + phosphatidylethanolamine (dipentadecanoyl, n-C15:0) | cytoplasm | - | SVEN_RS31235 | -
PAPA150: Phosphatidate phosphatase (n-C15:0) | H2O + 1,2-dipentadecanoyl-sn-glycerol 3-phosphate → Phosphate + 1,2-Diacyl-sn-glycerol (dipentadecanoyl, n-C15:0) | cytoplasm | - | - | -
TAGS150: Triacylglycerol synthase (n-C15:0) | 1,2-Diacyl-sn-glycerol (dipentadecanoyl, n-C15:0) + Pentadecanoyl-ACP (n-C15:0ACP) → acyl carrier protein + Triacylglycerol (tripentadecanoyl, n-C15:0) | cytoplasm | - | - | -
APH150: acylphosphatase (C15:0) | Pentadecanoyl-phosphate (n-C15:0) + H2O → Phosphate + 2 H+ + Pentadecanoate (n-C15:0) | cytoplasm | - | SVEN_RS26160 | -
ACPPAT160: acyl-(acyl carrier protein):phosphate acyltransferase (C16:0) | Phosphate + H+ + Palmitoyl-ACP (n-C16:0ACP) → Hexadecanoyl-phosphate (n-C16:0) + acyl carrier protein | cytoplasm | - | - | -
APG3PAT160: acyl-phosphate:glycerol-3-phosphate acyltransferase (C16:0) | Glycerol 3-phosphate + Hexadecanoyl-phosphate (n-C16:0) → Phosphate + 1-hexadecanoyl-sn-glycerol 3-phosphate + H+ | cytoplasm | - | - | -
AGPAT160: 1-hexadecanoyl-sn-glycerol 3-phosphate O-acyltransferase (n-C16:0) | Palmitoyl-ACP (n-C16:0ACP) + 1-hexadecanoyl-sn-glycerol 3-phosphate → acyl carrier protein + 1,2-dihexadecanoyl-sn-glycerol 3-phosphate | cytoplasm | 2.3.1.51 | SVEN_RS34005 or SVEN_RS05690 or SVEN_RS04000 or SVEN_RS08760 or SVEN_RS17060 or SVEN_RS06800 | -
DASYN160: CDP-diacylglycerol synthetase (n-C16:0) | CTP + H+ + 1,2-dihexadecanoyl-sn-glycerol 3-phosphate → Diphosphate + CDP-1,2-dihexadecanoylglycerol | cytoplasm | 2.7.7.41 | SVEN_RS26340 | -
CLPNSII160: cardiolipin synthase II (n-C16:0) | Phosphatidylglycerol (dihexadecanoyl, n-C16:0) + CDP-1,2-dihexadecanoylglycerol → CMP + cardiolipin (tetrahexadecanoyl, n-C16:0) + H+ | cytoplasm | - | SVEN_RS04720 | -
PGSA160: Phosphatidylglycerol synthase (n-C16:0) | CDP-1,2-dihexadecanoylglycerol + Glycerol 3-phosphate → H+ + CMP + Phosphatidylglycerophosphate (dihexadecanoyl, n-C16:0) | cytoplasm | 2.7.8.5 | SVEN_RS26815 | -
PINOS160: Phosphatidylinositol synthase (n-C16:0) | CDP-1,2-dihexadecanoylglycerol + myo-Inositol → CMP + phosphatidylinositol (dihexadecanoyl, n-C16:0) + H+ | cytoplasm | - | SVEN_RS05485 | -
PSSA160: Phosphatidylserine syntase (n-C16:0) | L-Serine + CDP-1,2-dihexadecanoylglycerol → phosphatidylserine (dihexadecanoyl, n-C16:0) + H+ + CMP | cytoplasm | 2.7.8.8 | SVEN_RS31230 | -
PSD160: Phosphatidylserine decarboxylase (n-C16:0) | phosphatidylserine (dihexadecanoyl, n-C16:0) + H+ → phosphatidylethanolamine (dihexadecanoyl, n-C16:0) + CO2 | cytoplasm | 4.1.1.65 | SVEN_RS31235 | -
PAPA160: Phosphatidate phosphatase (n-C16:0) | H2O + 1,2-dihexadecanoyl-sn-glycerol 3-phosphate → Phosphate + 1,2-Diacyl-sn-glycerol (dihexadecanoyl, n-C16:0) | cytoplasm | 3.1.3.4 | - | -
TAGS160: Triacylglycerol synthase (n-C16:0) | 1,2-Diacyl-sn-glycerol (dihexadecanoyl, n-C16:0) + Palmitoyl-ACP (n-C16:0ACP) → Triacylglycerol (trihexadecanoyl, n-C16:0) + acyl carrier protein | cytoplasm | - | - | -
APH160: acylphosphatase (C16:0) | H2O + Hexadecanoyl-phosphate (n-C16:0) → Phosphate + Hexadecanoate (n-C16:0) + 2 H+ | cytoplasm | - | SVEN_RS26160 | -
ACPPAT161: acyl-(acyl carrier protein):phosphate acyltransferase (C16:1) | cis-hexadec-9-enoyl-[acyl-carrier protein] (n-C16:1) + H+ + Phosphate → acyl carrier protein + Hexadecanoyl-phosphate (n-C16:1) | cytoplasm | - | - | -
APG3PAT161: acyl-phosphate:glycerol-3-phosphate acyltransferase (C16:1) | Glycerol 3-phosphate + Hexadecanoyl-phosphate (n-C16:1) → 1-hexadec-9-enoyl-sn-glycerol 3-phosphate + Phosphate + H+ | cytoplasm | - | - | -
AGPAT161: 1-hexadec-7-enoyl-sn-glycerol 3-phosphate O-acyltransferase (n-C16:1) | cis-hexadec-9-enoyl-[acyl-carrier protein] (n-C16:1) + 1-hexadec-9-enoyl-sn-glycerol 3-phosphate → 1,2-dihexadec-9-enoyl-sn-glycerol 3-phosphate + acyl carrier protein | cytoplasm | 2.3.1.51 | SVEN_RS34005 or SVEN_RS05690 or SVEN_RS04000 or SVEN_RS08760 or SVEN_RS17060 or SVEN_RS06800 | -
DASYN161: CDP-diacylglycerol synthetase (n-C16:1) | 1,2-dihexadec-9-enoyl-sn-glycerol 3-phosphate + H+ + CTP → Diphosphate + CDP-1,2-dihexadec-9-enoylglycerol | cytoplasm | 2.7.7.41 | SVEN_RS26340 | -
CLPNSII161: cardiolipin synthase II (n-C16:1) | CDP-1,2-dihexadec-9-enoylglycerol + Phosphatidylglycerol (dihexadec-9-enoyl, n-C16:1) → CMP + H+ + cardiolipin (tetrahexadec-9-enoyl, n-C16:1) | cytoplasm | - | SVEN_RS04720 | -
PGSA161: Phosphatidylglycerol synthase (n-C16:1) | Glycerol 3-phosphate + CDP-1,2-dihexadec-9-enoylglycerol → CMP + Phosphatidylglycerophosphate (dihexadec-9-enoyl, n-C16:1) + H+ | cytoplasm | 2.7.8.5 | SVEN_RS26815 | -
PINOS161: Phosphatidylinositol synthase (n-C16:1) | myo-Inositol + CDP-1,2-dihexadec-9-enoylglycerol → phosphatidylinositol (dihexadec-9enoyl, n-C16:1) + CMP + H+ | cytoplasm | - | SVEN_RS05485 | -
PSSA161: Phosphatidylserine syntase (n-C16:1) | CDP-1,2-dihexadec-9-enoylglycerol + L-Serine → phosphatidylserine (dihexadec-9-enoyl, n-C16:1) + CMP + H+ | cytoplasm | 2.7.8.8 | SVEN_RS31230 | -
PSD161: Phosphatidylserine decarboxylase (n-C16:1) | phosphatidylserine (dihexadec-9-enoyl, n-C16:1) + H+ → phosphatidylethanolamine (dihexadec-9enoyl, n-C16:1) + CO2 | cytoplasm | 4.1.1.65 | SVEN_RS31235 | -
PAPA161: Phosphatidate phosphatase (n-C16:1) | H2O + 1,2-dihexadec-9-enoyl-sn-glycerol 3-phosphate → Phosphate + 1,2-Diacyl-sn-glycerol (dihexadec-9-enoyl, n-C16:1) | cytoplasm | - | - | -
TAGS161: Triacylglycerol synthase (n-C16:1) | cis-hexadec-9-enoyl-[acyl-carrier protein] (n-C16:1) + 1,2-Diacyl-sn-glycerol (dihexadec-9-enoyl, n-C16:1) → Triacylglycerol (trihexadec-9-enoyl, n-C16:1) + acyl carrier protein | cytoplasm | - | - | -
APH161: acylphosphatase (C16:1) | H2O + Hexadecanoyl-phosphate (n-C16:1) → Phosphate + 2 H+ + Hexadecenoate (n-C16:1) | cytoplasm | - | SVEN_RS26160 | -
ACPPATai150: acyl-(acyl carrier protein):phosphate acyltransferase (ante-iso-C15:0) | Ante-isopentadecanoyl-ACP (ante-iso-C15:0ACP) + H+ + Phosphate → Ante-isopentadecanoyl-phosphate (ante-iso-C15:0) + acyl carrier protein | cytoplasm | - | - | -
APG3PATai150: acyl-phosphate:glycerol-3-phosphate acyltransferase (ante-iso-C15:0) | Glycerol 3-phosphate + Ante-isopentadecanoyl-phosphate (ante-iso-C15:0) → Phosphate + 1-ante-isopentadecanoyl-sn-glycerol 3-phosphate + H+ | cytoplasm | - | - | -
AGPATai150: 1-pentadecanoyl-sn-glycerol 3-phosphate O-acyltransferase (ante-iso-C15:0) | Ante-isopentadecanoyl-ACP (ante-iso-C15:0ACP) + 1-ante-isopentadecanoyl-sn-glycerol 3-phosphate → acyl carrier protein + 1,2-diante-isopentadecanoyl-sn-glycerol 3-phosphate | cytoplasm | - | SVEN_RS34005 or SVEN_RS05690 or SVEN_RS04000 or SVEN_RS08760 or SVEN_RS17060 or SVEN_RS06800 | -
DASYNai150: CDP-diacylglycerol synthetase (ante-iso-C15:0) | 1,2-diante-isopentadecanoyl-sn-glycerol 3-phosphate + CTP + H+ → Diphosphate + CDP-1,2-diante-isopentadecanoylglycerol | cytoplasm | - | SVEN_RS26340 | -
CLPNSIIai150: cardiolipin synthase II (ante-iso-C15:0) | Phosphatidylglycerol (diante-isopentadecanoyl, ante-iso-C15:0) + CDP-1,2-diante-isopentadecanoylglycerol → cardiolipin (ante-isotetrapentadecanoyl, ante-iso-C15:0) + H+ + CMP | cytoplasm | - | SVEN_RS04720 | -
PGSAai150: Phosphatidylglycerol synthase (ante-iso-C15:0) | CDP-1,2-diante-isopentadecanoylglycerol + Glycerol 3-phosphate → Phosphatidylglycerophosphate (diante-isopentadecanoyl, ante-iso-C15:0) + H+ + CMP | cytoplasm | - | SVEN_RS26815 | -
PINOSai150: Phosphatidylinositol synthase (ante-iso-C15:0) | myo-Inositol + CDP-1,2-diante-isopentadecanoylglycerol → H+ + CMP + phosphatidylinositol (diante-isopentadecanoyl, ante-iso-C15:0) | cytoplasm | - | SVEN_RS05485 | -
PSSAai150: Phosphatidylserine syntase (ante-iso-C15:0) | L-Serine + CDP-1,2-diante-isopentadecanoylglycerol → phosphatidylserine (diante-isopentadecanoyl, ante-iso-C15:0) + CMP + H+ | cytoplasm | - | SVEN_RS31230 | -
PSDai150: Phosphatidylserine decarboxylase (ante-iso-C15:0) | phosphatidylserine (diante-isopentadecanoyl, ante-iso-C15:0) + H+ → CO2 + phosphatidylethanolamine (diante-isopentadecanoyl, ante-iso-C15:0) | cytoplasm | - | SVEN_RS31235 | -
PAPAai150: Phosphatidate phosphatase (ante-iso-C15:0) | 1,2-diante-isopentadecanoyl-sn-glycerol 3-phosphate + H2O → 1,2-Diacyl-sn-glycerol (diante-isopentadecanoyl, ante-iso-C15:0) + Phosphate | cytoplasm | - | - | -
TAGSai150: Triacylglycerol synthase (ante-iso-C15:0) | Ante-isopentadecanoyl-ACP (ante-iso-C15:0ACP) + 1,2-Diacyl-sn-glycerol (diante-isopentadecanoyl, ante-iso-C15:0) → Triacylglycerol (triante-isopentadecanoyl, ante-iso-C15:0) + acyl carrier protein | cytoplasm | - | - | -
APHai150: acylphosphatase (ante-iso-C15:0) | H2O + Ante-isopentadecanoyl-phosphate (ante-iso-C15:0) → Ante-isopentadecanoate (ante-iso-C15:0) + Phosphate + 2 H+ | cytoplasm | - | SVEN_RS26160 | -
ACPPATai170: acyl-(acyl carrier protein):phosphate acyltransferase (ante-iso-C17:0) | Phosphate + Ante-isoheptadecanoyl-ACP (ante-iso-C17:0ACP) + H+ → Ante-isoheptadecanoyl-phosphate (ante-iso-C17:0) + acyl carrier protein | cytoplasm | - | - | -
APG3PATai170: acyl-phosphate:glycerol-3-phosphate acyltransferase (ante-iso-C17:0) | Ante-isoheptadecanoyl-phosphate (ante-iso-C17:0) + Glycerol 3-phosphate → H+ + Phosphate + 1-ante-isoheptadecanoyl-sn-glycerol 3-phosphate | cytoplasm | - | - | -
AGPATai170: 1-heptadecanoyl-sn-glycerol 3-phosphate O-acyltransferase (ante-iso-C17:0) | Ante-isoheptadecanoyl-ACP (ante-iso-C17:0ACP) + 1-ante-isoheptadecanoyl-sn-glycerol 3-phosphate → 1,2-diante-isoheptadecanoyl-sn-glycerol 3-phosphate + acyl carrier protein | cytoplasm | - | SVEN_RS34005 or SVEN_RS05690 or SVEN_RS04000 or SVEN_RS08760 or SVEN_RS17060 or SVEN_RS06800 | -
DASYNai170: CDP-diacylglycerol synthetase (ante-iso-C17:0) | H+ + 1,2-diante-isoheptadecanoyl-sn-glycerol 3-phosphate + CTP → CDP-1,2-diante-isoheptadecanoylglycerol + Diphosphate | cytoplasm | - | SVEN_RS26340 | -
CLPNSIIai170: cardiolipin synthase II (ante-iso-C17:0) | Phosphatidylglycerol (diante-isoheptadecanoyl, ante-iso-C17:0) + CDP-1,2-diante-isoheptadecanoylglycerol → H+ + cardiolipin (ante-isotetraheptadecanoyl, ante-iso-C17:0) + CMP | cytoplasm | - | SVEN_RS04720 | -
PGSAai170: Phosphatidylglycerol synthase (ante-iso-C17:0) | CDP-1,2-diante-isoheptadecanoylglycerol + Glycerol 3-phosphate → Phosphatidylglycerophosphate (diante-isoheptadecanoyl, ante-iso-C17:0) + H+ + CMP | cytoplasm | - | SVEN_RS26815 | -
PINOSai170: Phosphatidylinositol synthase (ante-iso-C17:0) | myo-Inositol + CDP-1,2-diante-isoheptadecanoylglycerol → CMP + phosphatidylinositol (diante-isoheptadecanoyl, ante-iso-C17:0) + H+ | cytoplasm | - | SVEN_RS05485 | -
PSSAai170: Phosphatidylserine syntase (ante-iso-C17:0) | CDP-1,2-diante-isoheptadecanoylglycerol + L-Serine → CMP + H+ + phosphatidylserine (diante-isoheptadecanoyl, ante-iso-C17:0) | cytoplasm | - | SVEN_RS31230 | -
PSDai170: Phosphatidylserine decarboxylase (ante-iso-C17:0) | phosphatidylserine (diante-isoheptadecanoyl, ante-iso-C17:0) + H+ → CO2 + phosphatidylethanolamine (diante-isoheptadecanoyl, ante-iso-C17:0) | cytoplasm | - | SVEN_RS31235 | -
PAPAai170: Phosphatidate phosphatase (ante-iso-C17:0) | 1,2-diante-isoheptadecanoyl-sn-glycerol 3-phosphate + H2O → 1,2-Diacyl-sn-glycerol (diante-isoheptadecanoyl, ante-iso-C17:0) + Phosphate | cytoplasm | - | - | -
TAGSai170: Triacylglycerol synthase (ante-iso-C17:0) | 1,2-Diacyl-sn-glycerol (diante-isoheptadecanoyl, ante-iso-C17:0) + Ante-isoheptadecanoyl-ACP (ante-iso-C17:0ACP) → Triacylglycerol (triante-isoheptadecanoyl, ante-iso-C17:0) + acyl carrier protein | cytoplasm | - | - | -
APHai170: acylphosphatase (ante-iso-C17:0) | H2O + Ante-isoheptadecanoyl-phosphate (ante-iso-C17:0) → 2 H+ + Phosphate + Ante-isoheptadecanoate (ante-iso-C17:0) | cytoplasm | - | SVEN_RS26160 | -
ACPPATi140: acyl-(acyl carrier protein):phosphate acyltransferase (iso-C14:0) | Isomyristoyl-ACP (iso-C14:0ACP) + H+ + Phosphate → Isotetradecanoyl-phosphate (iso-C14:0) + acyl carrier protein | cytoplasm | - | - | -
APG3PATi140: acyl-phosphate:glycerol-3-phosphate acyltransferase (iso-C14:0) | Glycerol 3-phosphate + Isotetradecanoyl-phosphate (iso-C14:0) → Phosphate + 1-isotetradecanoyl-sn-glycerol 3-phosphate + H+ | cytoplasm | - | - | -
AGPATi140: 1-tetradecanoyl-sn-glycerol 3-phosphate O-acyltransferase (iso-C14:0) | Isomyristoyl-ACP (iso-C14:0ACP) + 1-isotetradecanoyl-sn-glycerol 3-phosphate → acyl carrier protein + 1,2-diisotetradecanoyl-sn-glycerol 3-phosphate | cytoplasm | - | SVEN_RS34005 or SVEN_RS05690 or SVEN_RS04000 or SVEN_RS08760 or SVEN_RS17060 or SVEN_RS06800 | -
DASYNi140: CDP-diacylglycerol synthetase (iso-C14:0) | CTP + 1,2-diisotetradecanoyl-sn-glycerol 3-phosphate + H+ → Diphosphate + CDP-1,2-diisotetradecanoylglycerol | cytoplasm | - | SVEN_RS26340 | -
CLPNSIIi140: cardiolipin synthase II (iso-C14:0) | CDP-1,2-diisotetradecanoylglycerol + Phosphatidylglycerol (diisotetradecanoyl, iso-C14:0) → CMP + cardiolipin (isotetratetradecanoyl, iso-C14:0) + H+ | cytoplasm | - | SVEN_RS04720 | -
PGSAi140: Phosphatidylglycerol synthase (iso-C14:0) | CDP-1,2-diisotetradecanoylglycerol + Glycerol 3-phosphate → H+ + CMP + Phosphatidylglycerophosphate (diisotetradecanoyl, iso-C14:0) | cytoplasm | - | SVEN_RS26815 | -
PINOSi140: Phosphatidylinositol synthase (iso-C14:0) | myo-Inositol + CDP-1,2-diisotetradecanoylglycerol → CMP + phosphatidylinositol (diisotetradecanoyl, iso-C14:0) + H+ | cytoplasm | - | SVEN_RS05485 | -
PSSAi140: Phosphatidylserine syntase (iso-C14:0) | CDP-1,2-diisotetradecanoylglycerol + L-Serine → phosphatidylserine (diisotetradecanoyl, iso-C14:0) + CMP + H+ | cytoplasm | - | SVEN_RS31230 | -
PSDi140: Phosphatidylserine decarboxylase (iso-C14:0) | phosphatidylserine (diisotetradecanoyl, iso-C14:0) + H+ → CO2 + phosphatidylethanolamine (diisotetradecanoyl, iso-C14:0) | cytoplasm | - | SVEN_RS31235 | -
PAPAi140: Phosphatidate phosphatase (iso-C14:0) | 1,2-diisotetradecanoyl-sn-glycerol 3-phosphate + H2O → Phosphate + 1,2-Diacyl-sn-glycerol (diisotetradecanoyl, iso-C14:0) | cytoplasm | - | - | -
TAGSi140: Triacylglycerol synthase (iso-C14:0) | 1,2-Diacyl-sn-glycerol (diisotetradecanoyl, iso-C14:0) + Isomyristoyl-ACP (iso-C14:0ACP) → acyl carrier protein + Triacylglycerol (triisotetradecanoyl, iso-C14:0) | cytoplasm | - | - | -
APHi140: acylphosphatase (iso-C14:0) | Isotetradecanoyl-phosphate (iso-C14:0) + H2O → 2 H+ + Phosphate + Isotetradecanoate (iso-C14:0) | cytoplasm | - | SVEN_RS26160 | -